# Cardiolipin Biosynthesis CL(18:0/18:1(9Z)/18:1(9Z)/20:4(5Z,8Z,11Z,14Z)) (SMP0084462, PW085480)

Organism: Caenorhabditis elegans
Category: Metabolite Pathway / Metabolic

## Summary
Cardiolipin (CL) is an important component of the inner mitochondrial membrane where it constitutes about 20% of the total lipid composition. It is essential for the optimal function of numerous enzymes that are involved in mitochondrial energy metabolism (Wikipedia). Cardiolipin biosynthesis occurs mainly in the mitochondria, but there also exists an alternative synthesis route for CDP-diacylglycerol that takes place in the endoplasmic reticulum. This second route may supplement this pathway. All membrane-localized enzymes are coloured dark green in the image. First, dihydroxyacetone phosphate (or glycerone phosphate) from glycolysis is used by the cytosolic enzyme glycerol-3-phosphate dehydrogenase [NAD(+)] to synthesize sn-glycerol 3-phosphate. Second, the mitochondrial outer membrane enzyme glycerol-3-phosphate acyltransferase esterifies an acyl-group to the sn-1 position of sn-glycerol 3-phosphate to form 1-acyl-sn-glycerol 3-phosphate (lysophosphatidic acid or LPA). Third, the enzyme 1-acyl-sn-glycerol-3-phosphate acyltransferase converts LPA into phosphatidic acid (PA or 1,2-diacyl-sn-glycerol 3-phosphate) by esterifying an acyl-group to the sn-2 position of the glycerol backbone. PA is then transferred to the inner mitochondrial membrane to continue cardiolipin synthesis. Fourth, magnesium-dependent phosphatidate cytidylyltransferase catalyzes the conversion of PA into CDP-diacylglycerol. Fifth, CDP-diacylglycerol--glycerol-3-phosphate 3-phosphatidyltransferase synthesizes phosphatidylglycerophosphate (PGP). Sixth, phosphatidylglycerophosphatase and protein-tyrosine phosphatase dephosphorylates PGP to form phosphatidylglycerol (PG). Last, cardiolipin synthase catalyzes the synthesis of cardiolipin by transferring a phosphatidyl group from a second CDP-diacylglycerol to PG.

## Proteins
Probable glycerol-3-phosphate dehydrogenase 2 (gpdh-2, P34517); Probable cardiolipin synthase (CMP-forming) (crls-1, O01916); Uncharacterized protein (F13D11.3, Q19388); CDP-diacylglycerol--glycerol-3-phosphate 3-phosphatidyltransferase (pgs-1, Q9BL79); Phosphatidate cytidylyltransferase (cdgs-1, P53439); Putative 1-acyl-sn-glycerol-3-phosphate acyltransferase acl-1 (acl-1, Q93841); Probable glycerol-3-phosphate acyltransferase, mitochondrial (acl-6, Q22949)

## Metabolites
CDP-DG(18:0/18:1(9Z)); CDP-DG(18:1(9Z)/20:4(5Z,8Z,11Z,14Z)); CL(18:0/18:1(9Z)/18:1(9Z)/20:4(5Z,8Z,11Z,14Z)); Coenzyme A; Cytidine monophosphate; Cytidine triphosphate; Dihydroxyacetone phosphate; Glycerol 3-phosphate; Hydrogen Ion; LPA(18:0/0:0); NAD; NADH; Oleoyl-CoA; PA(18:0/18:1(9Z)); PG(18:0/18:1(9Z)); PGP(18:0/18:1(9Z)); Phosphate; Pyrophosphate; Stearoyl-CoA; Water

## Reactions
1. NADH + Dihydroxyacetone phosphate + Hydrogen Ion => NAD + Glycerol 3-phosphate; catalysed by Glycerol-3-phosphate dehydrogenase [NAD(+)], cytoplasmic (gpdh-2)
2. Stearoyl-CoA + Glycerol 3-phosphate => Coenzyme A + LPA(18:0/0:0); catalysed by Probable glycerol-3-phosphate acyltransferase, mitochondrial (acl-6)
3. LPA(18:0/0:0) + Oleoyl-CoA => Coenzyme A + PA(18:0/18:1(9Z)); catalysed by Putative 1-acyl-sn-glycerol-3-phosphate acyltransferase acl-1 (acl-1)
4. Transport: PA(18:0/18:1(9Z)) [Mitochondrial Outer Membrane] => PA(18:0/18:1(9Z)) [Mitochondrial Inner Membrane]
5. Cytidine triphosphate + PA(18:0/18:1(9Z)) => CDP-DG(18:0/18:1(9Z)) + Pyrophosphate; catalysed by Phosphatidate cytidylyltransferase (cdgs-1); EC 2.7.7.41
6. CDP-DG(18:0/18:1(9Z)) + Glycerol 3-phosphate => Cytidine monophosphate + PGP(18:0/18:1(9Z)); catalysed by CDP-diacylglycerol--glycerol-3-phosphate 3-phosphatidyltransferase (pgs-1); EC 2.7.8.5
7. Water + PGP(18:0/18:1(9Z)) => PG(18:0/18:1(9Z)) + Phosphate; catalysed by Uncharacterized protein (F13D11.3)
8. PG(18:0/18:1(9Z)) + CDP-DG(18:1(9Z)/20:4(5Z,8Z,11Z,14Z)) => Cytidine monophosphate + CL(18:0/18:1(9Z)/18:1(9Z)/20:4(5Z,8Z,11Z,14Z)); catalysed by Probable cardiolipin synthase (CMP-forming) (crls-1)

## Linked pathways
Glycolysis via Dihydroxyacetone phosphate

## References
PMID 22409430, PMID 28978773, PMID 26121959, PMID 7906398, PMID 9851916, PMID 24449268